One subsystem of Path2Models BMID000000140555, a genome-scale metabolic model of Brucella melitensis (strain M5-90): 2 reactions and 3 genes.
The model assigns no subsystems; reactions are grouped by the KEGG pathway of their KEGG reaction, so a group may be only a fragment of its pathway. Arrows are two-way because the pipeline did not curate directions.

1. retinol:NAD+ oxidoreductase, EC 1.1.1.1, 1.1.1.105
   H(+) + NADH(2-) + retinal ⇌ all-trans-retinol + NAD(+)  (intracellular)
   Genes: BM590_A0133 or BM590_A0210 or BM590_A1059

2. retinol: NADP+ oxidoreductase, EC 1.1.1.-, 1.1.1.105, 1.1.1.300
   H(+) + retinal + NADPH ⇌ all-trans-retinol + NADP(+)  (intracellular)
   Genes: BM590_A0133 or BM590_A0210 or BM590_A1059

Genes: BM590_A0133, BM590_A0210, BM590_A1059

Subsystem: Retinol metabolism